One subsystem of AGORA2 Acinetobacter calcoaceticus NIPH 13, a genome-scale metabolic model of Acinetobacter calcoaceticus NIPH 13, version 2.01: 312 reactions (part 1 of 2).

- 2-Hydroxyphenylacetate [extracellular space] <-> 2-Hydroxyphenylacetate [periplasm]. 2-Hydroxyphenylacetate diffusion extracellular to periplasm, no gene assigned.
- 2-Hydroxyphenylacetate [periplasm] + H+ [periplasm] <-> 2-Hydroxyphenylacetate [cytosol] + H+ [cytosol]. 2-Hydroxyphenylacetate transport in via proton symport reversible, periplasmatic, no gene assigned.
- 4-Aminobutanoate [extracellular space] <-> 4-Aminobutanoate [periplasm]. 4-Aminobutanoate diffusion extracellular to periplasm, no gene assigned.
- 4-Aminobutanoate [periplasm] + H+ [periplasm] <-> 4-Aminobutanoate [cytosol] + H+ [cytosol]. Transport of 4-Aminobutyrate  via Proton Symport, Reversible, periplasmatic, no gene assigned.
- (4-hydroxyphenyl)acetaldehyde [extracellular space] <-> (4-hydroxyphenyl)acetaldehyde [periplasm]. (4-hydroxyphenyl)acetaldehyde diffusion extracellular to periplasm, no gene assigned.
- (4-hydroxyphenyl)acetaldehyde [periplasm] + H+ [periplasm] <-> (4-hydroxyphenyl)acetaldehyde [cytosol] + H+ [cytosol]. (4-hydroxyphenyl)acetaldehyde transport in via proton symport reversible, periplasmatic, no gene assigned.
- 4-hydroxyphenylacetate [extracellular space] <-> 4-hydroxyphenylacetate [periplasm]. 4-hydroxyphenylacetate diffusion extracellular to periplasm, no gene assigned.
- 4-hydroxyphenylacetate [periplasm] + H+ [periplasm] <-> 4-hydroxyphenylacetate [cytosol] + H+ [cytosol]. hydroxyphenylacetate transport in via proton symporter, periplasmatic, no gene assigned.
- 7-Aminoclonazepam [extracellular space] <-> 7-Aminoclonazepam [periplasm]. 7-Aminoclonazepam diffusion extracellular to periplasm, no gene assigned.
- 7-Aminoclonazepam [periplasm] <-> 7-Aminoclonazepam [cytosol]. 7-Aminoclonazepam transport, reversible, hypothetical reaction, periplasmatic, no gene assigned.
- Acetoacetate [extracellular space] <-> Acetoacetate [periplasm]. acetoacetate diffusion extracellular to periplasm, no gene assigned.
- Acetoacetate [periplasm] + H+ [periplasm] <-> Acetoacetate [cytosol] + H+ [cytosol]. Acetoacetate Transport via Proton Symport, periplasmatic, no gene assigned.
- N-acetyl-D-glucosamine [extracellular space] <-> N-acetyl-D-glucosamine [periplasm]. N-acetyl-D-glucosamine diffusion extracellular to periplasm, no gene assigned.
- N-acetyl-D-glucosamine [periplasm] + Phosphoenolpyruvate [cytosol] -> N-acetyl-D-glucosamine 6-phosphate(2-) [cytosol] + Pyruvate [cytosol]. N-Acetyl-D-glucosamine transport via PEP:Pyr PTS, periplasmatic, no gene assigned.
- Acetate [extracellular space] <-> Acetate [periplasm]. acetate diffusion extracellular to periplasm, no gene assigned.
- Acetate [periplasm] <-> Acetate [cytosol]. acetate transporter, periplasmatic, no gene assigned.
- Adenine [extracellular space] <-> Adenine [periplasm]. Adenine diffusion extracellular to periplasm, no gene assigned.
- Adenosylcobalamin [extracellular space] <-> Adenosylcobalamin [periplasm]. Adenosylcobalamin diffusion extracellular to periplasm, no gene assigned.
- Adenosylcobalamin [periplasm] + ATP [cytosol] + H2O [cytosol] -> Adenosylcobalamin [cytosol] + ADP [cytosol] + H+ [cytosol] + phosphate [cytosol]. Adenosylcobalamin transport via ABC system, periplasmatic, no gene assigned.
- 2-Oxoglutarate [extracellular space] <-> 2-Oxoglutarate [periplasm]. 2-Oxoglutarate diffusion extracellular to periplasm, no gene assigned.
- 2-Oxoglutarate [periplasm] + H+ [periplasm] <-> 2-Oxoglutarate [cytosol] + H+ [cytosol]. 2-oxoglutarate reversible transport via symport, periplasmatic, no gene assigned.
- L-alanyl-L-aspartate [extracellular space] <-> L-alanyl-L-aspartate [periplasm]. L-alanyl-L-aspartate diffusion extracellular to periplasm, no gene assigned.
- L-alanyl-L-aspartate [periplasm] + ATP [cytosol] + H2O [cytosol] -> ADP [cytosol] + L-alanyl-L-aspartate [cytosol] + H+ [cytosol] + phosphate [cytosol]. L-alanyl-L-aspartate transport via ABC system, periplasmatic, no gene assigned.
- L-alanyl-L-glutamine [extracellular space] <-> L-alanyl-L-glutamine [periplasm]. L-alanyl-L-glutamine diffusion extracellular to periplasm, no gene assigned.
- L-alanyl-L-glutamine [periplasm] + ATP [cytosol] + H2O [cytosol] -> ADP [cytosol] + L-alanyl-L-glutamine [cytosol] + H+ [cytosol] + phosphate [cytosol]. L-alanyl-L-glutamine transport via ABC system, periplasmatic, no gene assigned.
- L-alanyl-L-glutamate [extracellular space] <-> L-alanyl-L-glutamate [periplasm]. L-alanyl-L-glutamate diffusion extracellular to periplasm, no gene assigned.
- L-alanyl-L-glutamate [periplasm] + ATP [cytosol] + H2O [cytosol] -> ADP [cytosol] + L-alanyl-L-glutamate [cytosol] + H+ [cytosol] + phosphate [cytosol]. L-alanyl-L-glutamate transport via ABC system, periplasmatic, no gene assigned.
- L-alanylglycine [extracellular space] <-> L-alanylglycine [periplasm]. L-alanylglycine diffusion extracellular to periplasm, no gene assigned.
- L-alanylglycine [periplasm] + ATP [cytosol] + H2O [cytosol] -> ADP [cytosol] + L-alanylglycine [cytosol] + H+ [cytosol] + phosphate [cytosol]. L-alanylglycine transport via ABC system, periplasmatic, no gene assigned.
- L-alanyl-L-histidine [extracellular space] <-> L-alanyl-L-histidine [periplasm]. L-alanyl-L-histidine diffusion extracellular to periplasm, no gene assigned.
- L-alanyl-L-histidine [periplasm] + ATP [cytosol] + H2O [cytosol] -> ADP [cytosol] + L-alanyl-L-histidine [cytosol] + H+ [cytosol] + phosphate [cytosol]. L-alanyl-L-histidine transport via ABC system, periplasmatic, no gene assigned.
- L-alanyl-L-leucine [extracellular space] <-> L-alanyl-L-leucine [periplasm]. L-alanyl-L-leucine diffusion extracellular to periplasm, no gene assigned.
- L-alanyl-L-leucine [periplasm] + ATP [cytosol] + H2O [cytosol] -> ADP [cytosol] + L-alanyl-L-leucine [cytosol] + H+ [cytosol] + phosphate [cytosol]. L-alanyl-L-leucine transport via ABC system, periplasmatic, no gene assigned.
- L-alanyl-L-threonine [extracellular space] <-> L-alanyl-L-threonine [periplasm]. L-alanyl-L-threonine diffusion extracellular to periplasm, no gene assigned.
- L-alanyl-L-threonine [periplasm] + ATP [cytosol] + H2O [cytosol] -> ADP [cytosol] + L-alanyl-L-threonine [cytosol] + H+ [cytosol] + phosphate [cytosol]. L-alanyl-L-threonine transport via ABC system, periplasmatic, no gene assigned.
- D-alanine [extracellular space] <-> D-alanine [periplasm]. D-alanine diffusion extracellular to periplasm, no gene assigned.
- D-alanine [periplasm] + H+ [periplasm] <-> D-alanine [cytosol] + H+ [cytosol]. D-Alanine Transport via Proton Symport, periplasmatic, no gene assigned.
- L-alanine [extracellular space] <-> L-alanine [periplasm]. L-alanine diffusion extracellular to periplasm, no gene assigned.
- L-alanine [periplasm] <-> L-alanine [cytosol]. Transport of Alanine via Pat4, periplasmatic, no gene assigned.
- L-alanine [periplasm] + H+ [periplasm] -> L-alanine [cytosol] + H+ [cytosol]. L-alanine transport in via proton symport, periplasmatic, no gene assigned.
- L-alanine [periplasm] + Sodium [periplasm] -> L-alanine [cytosol] + Sodium [cytosol]. Alanine-Sodium Symporter, periplasmatic, no gene assigned.
- Allantoin [extracellular space] <-> Allantoin [periplasm]. Allantoin diffusion extracellular to periplasm, no gene assigned.
- Allantoin [periplasm] + H+ [periplasm] <-> Allantoin [cytosol] + H+ [cytosol]. Allatoin transport in via proton symport, periplasmatic, no gene assigned.
- 7-Amino Nitrozepam [extracellular space] <-> 7-Amino Nitrozepam [periplasm]. 7-Amino Nitrozepam diffusion extracellular to periplasm, no gene assigned.
- 7-Amino Nitrozepam [periplasm] <-> 7-Amino Nitrozepam [cytosol]. 7-Amino Nitrozepam transport, reversible, hypothetical reaction, periplasmatic, no gene assigned.
- Arbutin [extracellular space] <-> Arbutin [periplasm]. Arbutin diffusion extracellular to periplasm, no gene assigned.
- Arbutin [periplasm] + Phosphoenolpyruvate [cytosol] -> Arbutin 6-phosphate [cytosol] + Pyruvate [cytosol]. arbutin transport via PEP:Pyr PTS, periplasmatic, no gene assigned.
- L-arginine [extracellular space] <-> L-arginine [periplasm]. L-arginine diffusion extracellular to periplasm, no gene assigned.
- L-arginine [periplasm] + H+ [periplasm] -> L-arginine [cytosol] + H+ [cytosol]. L arginine transport in via proton symport, periplasmatic, no gene assigned.
- L-arginine [periplasm] + Ornithine [cytosol] <-> L-arginine [cytosol] + Ornithine [periplasm]. Y+Lat2 Utilized Transport, periplasmatic, no gene assigned.
- ATP [cytosol] + H2O [cytosol] + Ornithine [periplasm] -> ADP [cytosol] + H+ [cytosol] + Ornithine [cytosol] + phosphate [cytosol]. ornithine transport via ABC system, periplasmatic (EC 3.6.3.21), no gene assigned.
- H+ [periplasm] + Ornithine [periplasm] <-> H+ [cytosol] + Ornithine [cytosol]. orntithine reversible transport in via proton symport, periplasmatic, no gene assigned.
- Ornithine [extracellular space] <-> Ornithine [periplasm]. Ornithine diffusion extracellular to periplasm, no gene assigned.
- L-aspartate [extracellular space] <-> L-aspartate [periplasm]. L-aspartate diffusion extracellular to periplasm, no gene assigned.
- L-aspartate [periplasm] + ATP [cytosol] + H2O [cytosol] -> ADP [cytosol] + L-aspartate [cytosol] + H+ [cytosol] + phosphate [cytosol]. L-aspartate transport via ABC system, periplasmatic (EC 3.6.3.21), no gene assigned.
- L-aspartate [periplasm] + H+ [periplasm] <-> L-aspartate [cytosol] + H+ [cytosol]. L-aspartate reversible transport via proton symport, periplasmatic, no gene assigned.
- L-aspartate [periplasm] + 2 H+ [periplasm] -> L-aspartate [cytosol] + 2 H+ [cytosol]. Aspartate transport via proton symport (2 H) irreversible, periplasmatic, no gene assigned.
- (R)-3-hydroxybutyrate [extracellular space] <-> (R)-3-hydroxybutyrate [periplasm]. (R)-3-hydroxybutyrate diffusion extracellular to periplasm, no gene assigned.
- (R)-3-hydroxybutyrate [periplasm] <-> (R)-3-hydroxybutyrate [cytosol]. Transport of (R)-3-hydroxybutanoate [extraorganism-cytosol](passive), periplasmatic, no gene assigned.
- butanesulfonate [extracellular space] <-> butanesulfonate [periplasm]. butanesulfonate diffusion extracellular to periplasm, no gene assigned.
- ATP [cytosol] + butanesulfonate [periplasm] + H2O [cytosol] -> ADP [cytosol] + butanesulfonate [cytosol] + H+ [cytosol] + phosphate [cytosol]. butanesulfonate transport via ABC system, periplasmatic, no gene assigned.
- Butyrate [extracellular space] <-> Butyrate [periplasm]. butyrate diffusion extracellular to periplasm, no gene assigned.
- Butyrate [periplasm] + H+ [periplasm] <-> Butyrate [cytosol] + H+ [cytosol]. Butyrate Transport via Proton Symport, Reversible, periplasmatic, no gene assigned.
- chenodeoxycholate [extracellular space] <-> chenodeoxycholate [periplasm]. chenodeoxycholate diffusion extracellular to periplasm, no gene assigned.
- calcium(2+) [extracellular space] <-> calcium(2+) [periplasm]. calcium(2+) diffusion extracellular to periplasm (EC 3.6.3.8), no gene assigned.
- calcium(2+) [periplasm] + H+ [cytosol] -> calcium(2+) [cytosol] + H+ [periplasm]. Calcium transport via proton antiport, irreversible, periplasmatic, no gene assigned.
- Cob(I)alamin [extracellular space] <-> Cob(I)alamin [periplasm]. Cob(I)alamin diffusion extracellular to periplasm, no gene assigned.
- ATP [cytosol] + Cob(I)alamin [periplasm] + H2O [cytosol] -> ADP [cytosol] + Cob(I)alamin [cytosol] + H+ [cytosol] + phosphate [cytosol]. Cob(1)alamin transport via ABC system, periplasmatic (EC 3.6.3.33), no gene assigned.
- Cob(II)alamin [extracellular space] <-> Cob(II)alamin [periplasm]. Cob(II)alamin diffusion extracellular to periplasm, no gene assigned.
- ATP [cytosol] + Cob(II)alamin [periplasm] + H2O [cytosol] -> ADP [cytosol] + Cob(II)alamin [cytosol] + H+ [cytosol] + phosphate [cytosol]. Cob(II)alamin transport via ABC system, periplasmatic, no gene assigned.
- ATP [cytosol] + Cadmium [cytosol] + H2O [cytosol] -> ADP [cytosol] + Cadmium [periplasm] + H+ [cytosol] + phosphate [cytosol]. cadmium transport out via ABC system, periplasmatic, no gene assigned.
- Cadmium [cytosol] + H+ [periplasm] + potassium [periplasm] <-> Cadmium [periplasm] + H+ [cytosol] + potassium [cytosol]. cadmium transport out via antiport, reversible, periplasmatic, no gene assigned.
- Cadmium [extracellular space] <-> Cadmium [periplasm]. Cadmium diffusion extracellular to periplasm, no gene assigned.
- potassium [periplasm] <-> potassium [cytosol]. potassium transport via uniport reversible (facilitated diffusion), periplasmatic, no gene assigned.
- H+ [periplasm] + potassium [cytosol] -> H+ [cytosol] + potassium [periplasm]. potassium proton antiporter irreversible, periplasmatic, no gene assigned.
- potassium [extracellular space] <-> potassium [periplasm]. potassium diffusion extracellular to periplasm, no gene assigned.
- H+ [periplasm] + potassium [periplasm] + Zinc [cytosol] <-> H+ [cytosol] + potassium [cytosol] + Zinc [periplasm]. ZN2t4, periplasmatic, no gene assigned.
- Zinc [extracellular space] <-> Zinc [periplasm]. Zinc diffusion extracellular to periplasm, no gene assigned.
- ATP [cytosol] + H2O [cytosol] + Zinc [periplasm] -> ADP [cytosol] + H+ [cytosol] + phosphate [cytosol] + Zinc [cytosol]. zinc transport via ABC system, periplasmatic (EC 3.6.3.5), no gene assigned.
- L-cysteinylglycine [extracellular space] <-> L-cysteinylglycine [periplasm]. L-cysteinylglycine diffusion extracellular to periplasm, no gene assigned.
- ATP [cytosol] + L-cysteinylglycine [periplasm] + H2O [cytosol] -> ADP [cytosol] + L-cysteinylglycine [cytosol] + H+ [cytosol] + phosphate [cytosol]. L-cysteinylglycine transport via ABC system, periplasmatic, no gene assigned.
- Chloramphenicol [extracellular space] <-> Chloramphenicol [periplasm]. Chloramphenicol diffusion extracellular to periplasm, no gene assigned.
- Chloramphenicol [periplasm] <-> Chloramphenicol [cytosol]. Chloramphenicol transport, reversible, hypothetical reaction, periplasmatic, no gene assigned.
- Cholate [extracellular space] <-> Cholate [periplasm]. Cholate diffusion extracellular to periplasm, no gene assigned.
- Choline [extracellular space] <-> Choline [periplasm]. Choline diffusion extracellular to periplasm, no gene assigned.
- Choline [periplasm] + H+ [periplasm] <-> Choline [cytosol] + H+ [cytosol]. choline transport via proton symport, reversible, periplasmatic, no gene assigned.
- Citrate [extracellular space] <-> Citrate [periplasm]. Citrate diffusion extracellular to periplasm, no gene assigned.
- Citrate [periplasm] + H+ [periplasm] -> Citrate [cytosol] + H+ [cytosol]. citrate transport in via proton symport, periplasmatic, no gene assigned.
- ATP [cytosol] + 2 Citrate [periplasm] + Fe3+ [periplasm] + H2O [cytosol] -> ADP [cytosol] + 2 Citrate [cytosol] + Fe3+ [cytosol] + H+ [cytosol] + phosphate [cytosol]. iron (III) dicitrate transport via ABC system, periplasmatic, no gene assigned.
- Chloride [extracellular space] <-> Chloride [periplasm]. Chloride diffusion extracellular to periplasm, no gene assigned.
- Chloride [periplasm] <-> Chloride [cytosol]. Major Facilitator(MFS) TCDB:2.A.1.14.6, periplasmatic, no gene assigned.
- CO2 [extracellular space] <-> CO2 [periplasm]. carbon dioxide diffusion extracellular to periplasm, no gene assigned.
- CO2 [periplasm] <-> CO2 [cytosol]. CO2 Transporter via Diffusion, periplasmatic, no gene assigned.
- Co2+ [extracellular space] <-> Co2+ [periplasm]. Co2+ diffusion extracellular to periplasm, no gene assigned.
- Co2+ [cytosol] <-> Co2+ [periplasm]. cobalt transport in/out via permease (no H+), periplasmatic, no gene assigned.
- cytosine [extracellular space] <-> cytosine [periplasm]. cytosine diffusion extracellular to periplasm, no gene assigned.
- cytosine [periplasm] + H+ [periplasm] -> cytosine [cytosol] + H+ [cytosol]. cytosine transport in via proton symport, periplasmatic, no gene assigned.
- Cu2+ [extracellular space] <-> Cu2+ [periplasm]. Cu2+ diffusion extracellular to periplasm, no gene assigned.
- ATP [cytosol] + Cu2+ [periplasm] + H2O [cytosol] -> ADP [cytosol] + Cu2+ [cytosol] + H+ [cytosol] + phosphate [cytosol]. Copper transport via ABC system, periplasmatic, no gene assigned.
- ATP [cytosol] + Cu2+ [cytosol] + H2O [cytosol] -> ADP [cytosol] + Cu2+ [periplasm] + H+ [cytosol] + phosphate [cytosol]. Copper export via ATPase, periplasmatic, no gene assigned.
- Clonazepam [extracellular space] <-> Clonazepam [periplasm]. Clonazepam diffusion extracellular to periplasm, no gene assigned.
- Clonazepam [periplasm] <-> Clonazepam [cytosol]. Clonazepam transport, reversible, hypothetical reaction, periplasmatic, no gene assigned.
- glycochenodeoxycholate [extracellular space] <-> glycochenodeoxycholate [periplasm]. glycochenodeoxycholate diffusion extracellular to periplasm, no gene assigned.
- Ethanolamine [extracellular space] <-> Ethanolamine [periplasm]. etha[c] diffusion extracellular to periplasm, no gene assigned.
- Ethanolamine [periplasm] + H+ [periplasm] -> Ethanolamine [cytosol] + H+ [cytosol]. Ethanolamine transport in via proton symport, periplasmatic, no gene assigned.
- ethanesulfonate [extracellular space] <-> ethanesulfonate [periplasm]. ethanesulfonate diffusion extracellular to periplasm, no gene assigned.
- ATP [cytosol] + ethanesulfonate [periplasm] + H2O [cytosol] -> ADP [cytosol] + ethanesulfonate [cytosol] + H+ [cytosol] + phosphate [cytosol]. ethanesulfonate transport via ABC system, periplasmatic, no gene assigned.
- Fe2+ [extracellular space] <-> Fe2+ [periplasm]. Fe2+ diffusion extracellular to periplasm, no gene assigned.
- ATP [cytosol] + Fe2+ [periplasm] + H2O [cytosol] -> ADP [cytosol] + Fe2+ [cytosol] + H+ [cytosol] + phosphate [cytosol]. iron (II) transport via ABC system, periplasmatic, no gene assigned.
- Fe3+ [extracellular space] <-> Fe3+ [periplasm]. Fe3+ diffusion extracellular to periplasm, no gene assigned.
- ATP [cytosol] + Fe3+ [periplasm] + H2O [cytosol] -> ADP [cytosol] + Fe3+ [cytosol] + H+ [cytosol] + phosphate [cytosol]. iron (III) transport via ABC system, periplasmatic (EC 3.6.3.30), no gene assigned.
- D-Fructose [extracellular space] <-> D-Fructose [periplasm]. D-Fructose diffusion extracellular to periplasm, no gene assigned.
- D-Fructose [periplasm] + Phosphoenolpyruvate [cytosol] -> D-Fructose 1-phosphate [cytosol] + Pyruvate [cytosol]. D-fructose transport via PEP:Pyr PTS, periplasmatic, no gene assigned.
- Fumarate [extracellular space] <-> Fumarate [periplasm]. Fumarate diffusion extracellular to periplasm, no gene assigned.
- Fumarate [periplasm] + 2 H+ [periplasm] -> Fumarate [cytosol] + 2 H+ [cytosol]. Fumarate transport via proton symport (2 H), periplasmatic, no gene assigned.
- Fumarate [cytosol] <-> Fumarate [periplasm]. Fumarate transport via diffusion, periplasmatic, no gene assigned.
- D-Galactonate [extracellular space] <-> D-Galactonate [periplasm]. D-Galactonate diffusion extracellular to periplasm, no gene assigned.
- D-Galactonate [periplasm] + H+ [periplasm] <-> D-Galactonate [cytosol] + H+ [cytosol]. D-galactonate transport via proton symport, reversible, periplasmatic, no gene assigned.
- galactitol [extracellular space] <-> galactitol [periplasm]. galactitol diffusion extracellular to periplasm, no gene assigned.
- galactitol [periplasm] + Phosphoenolpyruvate [cytosol] -> Galactitol 1-phosphate [cytosol] + Pyruvate [cytosol]. Galactitol transport via PEP:Pyr PTS, periplasmatic, no gene assigned.
- D-Glucosamine [extracellular space] <-> D-Glucosamine [periplasm]. D-Glucosamine diffusion extracellular to periplasm, no gene assigned.
- D-Glucosamine [periplasm] + Phosphoenolpyruvate [cytosol] -> D-Glucosamine 6-phosphate [cytosol] + Pyruvate [cytosol]. D-glucosamine transport via PEP:Pyr PTS, periplasmatic, no gene assigned.
- glycocholate [extracellular space] <-> glycocholate [periplasm]. Glycocholate diffusion extracellular to periplasm, no gene assigned.
- D-gluconate [extracellular space] <-> D-gluconate [periplasm]. D-gluconate diffusion extracellular to periplasm, no gene assigned.
- D-glucose [extracellular space] <-> D-glucose [periplasm]. D-glucose diffusion extracellular to periplasm, no gene assigned.
- ATP [cytosol] + D-glucose [periplasm] + H2O [cytosol] -> ADP [cytosol] + D-glucose [cytosol] + H+ [cytosol] + phosphate [cytosol]. D-glucose transport via ABC system, periplasmatic (EC 3.6.3.17), no gene assigned.
- D-glucose [periplasm] + Phosphoenolpyruvate [cytosol] -> D-Glucose 6-phosphate [cytosol] + Pyruvate [cytosol]. D-glucose transport via PEP:Pyr PTS, periplasmatic, no gene assigned.
- L-glutamate [extracellular space] <-> L-glutamate [periplasm]. L-glutamate diffusion extracellular to periplasm, no gene assigned.
- ATP [cytosol] + L-glutamate [periplasm] + H2O [cytosol] -> ADP [cytosol] + L-glutamate [cytosol] + H+ [cytosol] + phosphate [cytosol]. L-glutamate transport via ABC system, periplasmatic (EC 3.6.3.21), no gene assigned.
- L-glutamate [periplasm] + H+ [periplasm] <-> L-glutamate [cytosol] + H+ [cytosol]. L-glutamate transport via proton symport, reversible, periplasmatic, no gene assigned.
- L-glutamate [periplasm] + Sodium [periplasm] <-> L-glutamate [cytosol] + Sodium [cytosol]. Na+/glutamate symport (reversible), periplasmatic, no gene assigned.
- Glycyl-L-asparagine [extracellular space] <-> Glycyl-L-asparagine [periplasm]. Glycyl-L-asparagine diffusion extracellular to periplasm, no gene assigned.
- ATP [cytosol] + Glycyl-L-asparagine [periplasm] + H2O [cytosol] -> ADP [cytosol] + Glycyl-L-asparagine [cytosol] + H+ [cytosol] + phosphate [cytosol]. Glycyl-L-asparagine transport via ABC system, periplasmatic, no gene assigned.
- Glycyl-L-aspartate [extracellular space] <-> Glycyl-L-aspartate [periplasm]. Glycyl-L-aspartate diffusion extracellular to periplasm, no gene assigned.
- ATP [cytosol] + Glycyl-L-aspartate [periplasm] + H2O [cytosol] -> ADP [cytosol] + Glycyl-L-aspartate [cytosol] + H+ [cytosol] + phosphate [cytosol]. Glycyl-L-aspartate transport via ABC system, periplasmatic, no gene assigned.
- glycine betaine [extracellular space] <-> glycine betaine [periplasm]. glycine betaine diffusion extracellular to periplasm, no gene assigned.
- ATP [cytosol] + glycine betaine [periplasm] + H2O [cytosol] -> ADP [cytosol] + glycine betaine [cytosol] + H+ [cytosol] + phosphate [cytosol]. Glycine betaine transport via ABC system, periplasmatic, no gene assigned.
- Gly-Cys [extracellular space] <-> Gly-Cys [periplasm]. Gly-Cys diffusion extracellular to periplasm, no gene assigned.
- ATP [cytosol] + Gly-Cys [periplasm] + H2O [cytosol] -> ADP [cytosol] + Gly-Cys [cytosol] + H+ [cytosol] + phosphate [cytosol]. Gly-Cys ABC transporter, periplasmatic, no gene assigned.
- Glycyl-L-glutamine [extracellular space] <-> Glycyl-L-glutamine [periplasm]. Glycyl-L-glutamine diffusion extracellular to periplasm, no gene assigned.
- ATP [cytosol] + Glycyl-L-glutamine [periplasm] + H2O [cytosol] -> ADP [cytosol] + Glycyl-L-glutamine [cytosol] + H+ [cytosol] + phosphate [cytosol]. Glycyl-L-glutamine transport via ABC system, periplasmatic, no gene assigned.
- Glycyl-L-glutamate [extracellular space] <-> Glycyl-L-glutamate [periplasm]. Glycyl-L-glutamate diffusion extracellular to periplasm, no gene assigned.
- ATP [cytosol] + Glycyl-L-glutamate [periplasm] + H2O [cytosol] -> ADP [cytosol] + Glycyl-L-glutamate [cytosol] + H+ [cytosol] + phosphate [cytosol]. Glycyl-L-glutamate transport via ABC system, periplasmatic, no gene assigned.
- Glycylleucine [extracellular space] <-> Glycylleucine [periplasm]. Glycylleucine diffusion extracellular to periplasm, no gene assigned.
- Glycylleucine [periplasm] + H+ [periplasm] -> Glycylleucine [cytosol] + H+ [cytosol]. Transport of Glycylleucine by the Apical Pept1 Amino Acid Transporters, periplasmatic, no gene assigned.
- Glycyl-L-methionine [extracellular space] <-> Glycyl-L-methionine [periplasm]. Glycyl-L-methionine diffusion extracellular to periplasm, no gene assigned.
- ATP [cytosol] + Glycyl-L-methionine [periplasm] + H2O [cytosol] -> ADP [cytosol] + Glycyl-L-methionine [cytosol] + H+ [cytosol] + phosphate [cytosol]. Glycyl-L-methionine transport via ABC system, periplasmatic, no gene assigned.
- Glycylphenylalanine [extracellular space] <-> Glycylphenylalanine [periplasm]. Glycylphenylalanine diffusion extracellular to periplasm, no gene assigned.
- ATP [cytosol] + Glycylphenylalanine [periplasm] + H2O [cytosol] -> ADP [cytosol] + Glycylphenylalanine [cytosol] + H+ [cytosol] + phosphate [cytosol]. Glycyl-L-phenylalanine transport via ABC system, periplasmatic, no gene assigned.
- Glycylproline [extracellular space] <-> Glycylproline [periplasm]. Glycylproline diffusion extracellular to periplasm, no gene assigned.
- ATP [cytosol] + Glycylproline [periplasm] + H2O [cytosol] -> ADP [cytosol] + Glycylproline [cytosol] + H+ [cytosol] + phosphate [cytosol]. Glycyl-L-proline transport via ABC system, periplasmatic, no gene assigned.

Subsystem: Transport, periplasmatic